Cardiolipin Biosynthesis CL(a-13:0/i-13:0/i-19:0/i-18:0)[rac] (PW493371)

Organism: Mus musculus
Category: Metabolic
Propagated by homology from PW387267

Summary:
Cardiolipin (CL) is an important component of the inner mitochondrial membrane where it constitutes about 20% of the total lipid composition. It is essential for the optimal function of numerous enzymes that are involved in mitochondrial energy metabolism (Wikipedia). Cardiolipin biosynthesis occurs mainly in the mitochondria, but there also exists an alternative synthesis route for CDP-diacylglycerol that takes place in the endoplasmic reticulum. This second route may supplement this pathway. All membrane-localized enzymes are coloured dark green in the image. First, dihydroxyacetone phosphate (or glycerone phosphate) from glycolysis is used by the cytosolic enzyme glycerol-3-phosphate dehydrogenase [NAD(+)] to synthesize sn-glycerol 3-phosphate. Second, the mitochondrial outer membrane enzyme glycerol-3-phosphate acyltransferase esterifies an acyl-group to the sn-1 position of sn-glycerol 3-phosphate to form 1-acyl-sn-glycerol 3-phosphate (lysophosphatidic acid or LPA). Third, the enzyme 1-acyl-sn-glycerol-3-phosphate acyltransferase converts LPA into phosphatidic acid (PA or 1,2-diacyl-sn-glycerol 3-phosphate) by esterifying an acyl-group to the sn-2 position of the glycerol backbone. PA is then transferred to the inner mitochondrial membrane to continue cardiolipin synthesis. Fourth, magnesium-dependent phosphatidate cytidylyltransferase catalyzes the conversion of PA into CDP-diacylglycerol. Fifth, CDP-diacylglycerol--glycerol-3-phosphate 3-phosphatidyltransferase synthesizes phosphatidylglycerophosphate (PGP). Sixth, phosphatidylglycerophosphatase and protein-tyrosine phosphatase dephosphorylates PGP to form phosphatidylglycerol (PG). Last, cardiolipin synthase catalyzes the synthesis of cardiolipin by transferring a phosphatidyl group from a second CDP-diacylglycerol to PG. It requires a divalent metal cation cofactor.

Proteins:
Glycerol-3-phosphate dehydrogenase [NAD(+)], cytoplasmic (Gpd1, P13707); Glycerol-3-phosphate dehydrogenase [NAD(+)], cytoplasmic (Gpd1, Q5DTS5); 1-Acyl-sn-glycerol-3-phosphate acyltransferase epsilon (Agpat5, Q9D1E8); 1-acyl-sn-glycerol-3-phosphate acyltransferase epsilon (Agpat5, Q8CGN6); Phosphatidate cytidylyltransferase 2 (Cds2, Q99L43); Phosphatidate cytidylyltransferase 2 (Cds2, Q6NSU1); CDP-diacylglycerol--glycerol-3-phosphate 3-phosphatidyltransferase, mitochondrial (Pgs1, Q8BHF7); CDP-diacylglycerol--glycerol-3-phosphate 3-phosphatidyltransferase, mitochondrial (Pgs1, Q8R4R7); Phosphatidylglycerophosphatase and protein-tyrosine phosphatase 1 (Ptpmt1, Q66GT5); Phosphatidylglycerophosphatase and protein-tyrosine phosphatase 1 (Ptpmt1, Q9D622); Glycerol-3-phosphate acyltransferase; Cardiolipin synthase

Genes in the diagram:
Gpam, Crls1

Metabolites:
Anteisotridecanoyl-CoA; CDP-DG(a-13:0/i-13:0); CDP-DG(i-19:0/i-18:0); Coenzyme A; Cytidine monophosphate; Cytidine triphosphate; Dihydroxyacetone phosphate; Glycerol 3-phosphate; Hydrogen Ion; Isotridecanoyl-CoA; LysoPA(a-13:0/0:0); NAD; NADH; PA(a-13:0/i-13:0); PG(16:0/16:0); PGP(a-13:0/i-13:0); Phosphate; Pyrophosphate; Water

Reactions among these elements:
1. Dihydroxyacetone phosphate + NADH => Glycerol 3-phosphate + NAD; catalyst: Glycerol-3-phosphate dehydrogenase [NAD(+)], cytoplasmic (Gpd1)
2. Anteisotridecanoyl-CoA + Glycerol 3-phosphate => Coenzyme A + LysoPA(a-13:0/0:0); catalyst: Glycerol-3-phosphate acyltransferase
3. LysoPA(a-13:0/0:0) + Isotridecanoyl-CoA => PA(a-13:0/i-13:0) + Coenzyme A; catalyst: 1-Acyl-sn-glycerol-3-phosphate acyltransferase epsilon
4. Cytidine triphosphate + PA(a-13:0/i-13:0) => Pyrophosphate + CDP-DG(a-13:0/i-13:0); catalyst: Phosphatidate cytidylyltransferase 2
5. CDP-DG(a-13:0/i-13:0) + Glycerol 3-phosphate => PGP(a-13:0/i-13:0) + Cytidine monophosphate; catalyst: CDP-diacylglycerol--glycerol-3-phosphate 3-phosphatidyltransferase, mitochondrial